One subsystem of 1432052.3 (emmamglass/ProbioticsAndWomensHealth), a genome-scale metabolic model of Eisenbergiella tayi: 12 reactions and 16 genes.
The model file names no subsystems; reactions are grouped by the subsystem or pathway that their identifiers have in BiGG, VMH, KEGG or MetaCyc, so a group may be only a fragment of its pathway.
Identifiers like rix:RO1_14090 are KEGG genes, often of other species, which seem to stand in for this genome's matching genes.

reaction | equation | compartment | EC | gene rule | PMID
Phosphoribosyladenosine Triphosphate:Pyrophosphate Phosphoribosyltransferase | ATP + PRPP => Phosphoribosyl-ATP + PPi + H+ | cytosol | 2.4.2.17 | rix:RO1_14090 or bhu:bhn_I1359 | -
Phosphoribosyl-Atp Pyrophosphatase | H2O + Phosphoribosyl-ATP => Phosphoribosyl-AMP + PPi + 2 H+ | cytosol | 3.6.1.31 | rim:ROI_23380 | -
1-(5-phospho-D-ribosyl)-AMP 1,6-hydrolase | H2O + Phosphoribosyl-AMP <=> phosphoribosylformiminoaicar-phosphate | cytosol | 3.5.4.19 | rim:ROI_23380 | -
1-(5-Phosphoribosyl)-5-[(5-Phosphoribosylamino)Methylideneamino]Imidazole-4-Carboxamide Ketol-Isomerase | phosphoribosylformiminoaicar-phosphate <=> phosphoribulosylformimino-AICAR-phosphate | cytosol | 5.3.1.16 | rim:ROI_12940 | -
GLUTAMIDOTRANS-RXN | phosphoribulosylformimino-AICAR-phosphate + L-Glutamine => L-Glutamate + H+ + D-erythro-imidazol-glycerol-phosphate + AICAR | cytosol | 2.4.2.-, 4.1.3.-, 4.3.2.10 | csci:HDCHBGLK_02182 or csci:HDCHBGLK_02181 | -
5-Amino-2-oxopentanoate:2-oxoglutarate aminotransferase | imidazole acetol-phosphate + L-Glutamate <=> L-histidinol-phosphate + 2-Oxoglutarate | cytosol | 2.6.1.9 | cku:UL82_00420 or ehl:EHLA_0366 | -
HISTIDPHOS-RXN | H2O + L-histidinol-phosphate => L-Histidinol + Phosphate | cytosol | 3.1.3.15 | rho:RHOM_05155 or dae:Dtox_1038 | -
Histidinol dehydrogenase | NAD + L-Histidinol <=> NADH + H+ + L-Histidinal | cytosol | 1.1.1.23 | bcv:Bcav_2396 or bhu:bhn_I1356 | -
Histidinal dehydrogenase | L-Histidinal + H2O + NAD <=> L-Histidine + NADH + 2 H+ | cytosol | 1.1.1.23 | bcv:Bcav_2396 or bhu:bhn_I1356 | -
D-erythro-1-(Imidazol-4-yl)glycerol 3-phosphate hydro-lyase | D-erythro-imidazol-glycerol-phosphate => H2O + imidazole acetol-phosphate | cytosol | 4.2.1.19 | bhu:bhn_I1355 | -
4-imidazolone-5-propanoate amidohydrolase | 4-Imidazolone-5-propanoate + H2O => N-Formimino-L-glutamate | cytosol | 3.5.2.7 | cmb:CSW64_20220 or kge:TQ33_0921 | -
Imidazole acetaldehyde:NAD+ oxidoreductase | Imidazole acetaldehyde + H2O + NAD <=> 4-Imidazoleacetate + NADH + 2 H+ | cytosol | 1.2.1.3 | blau:DQQ01_10875 | -

Genes: cku:UL82_00420, ehl:EHLA_0366, rix:RO1_14090, bhu:bhn_I1359, cmb:CSW64_20220, kge:TQ33_0921, blau:DQQ01_10875, bhu:bhn_I1355, csci:HDCHBGLK_02182, csci:HDCHBGLK_02181, rho:RHOM_05155, dae:Dtox_1038, bcv:Bcav_2396, bhu:bhn_I1356, rim:ROI_23380, rim:ROI_12940

Subsystem: Histidine metabolism